Glycolysis/gluconeogenesis in Campylobacter jejuni subsp jejuni 2008 831
Subsystem of AGORA2 Campylobacter jejuni subsp jejuni 2008 831, a genome-scale metabolic model of Campylobacter jejuni subsp jejuni 2008 831, version 2.01. It holds 19 reactions and 20 genes.

1. alcohol dehydrogenase (ethanol) (ALCD2x), EC 1.1.1.1, 1.1.1.71
   Ethanol + NAD+ <-> Acetaldehyde + H+ + NADH  (cytosol)
   Genes: (CJE161_RS02065 or WP_002890598.1) or (WP_002890598.1 or CJE161_RS02065)

2. Aldehyde Dehydrogenase (Acetaldehyde, NAD) (ALDD2x), EC 1.2.1.3, 1.2.1.5
   Acetaldehyde + H2O + NAD+ -> Acetate + 2 H+ + NADH  (cytosol)
   Genes: WP_002888147.1

3. Acetyl Coenzyme A Synthetase (ACS), EC 6.2.1.1
   Acetate + ATP + CoA -> Acetyl-CoA + AMP + Diphosphate  (cytosol)
   Genes: CJE161_RS02010 or WP_002851288.1

4. Enolase (ENO), EC 4.2.1.11
   D-Glycerate 2-phosphate <-> H2O + Phosphoenolpyruvate  (cytosol)
   Genes: 889255.3.683_3.peg

5. Pyruvate Kinase (PYK), EC 2.7.1.40
   ADP + H+ + Phosphoenolpyruvate -> ATP + Pyruvate  (cytosol)
   Genes: 889255.3.1065_36.peg

6. L-Lactate Dehydrogenase (LDH_L), EC 1.1.1.27
   L-lactate + NAD+ <-> H+ + NADH + Pyruvate  (cytosol)
   Genes: (CJE161_RS02890 or WP_002890177.1) or (WP_002890177.1 or CJE161_RS02890)

7. phosphoenolpyruvate synthase (PPS), EC 2.7.9.2
   ATP + H2O + Pyruvate -> AMP + 2 H+ + Phosphoenolpyruvate + phosphate  (cytosol)
   Genes: CJE161_RS08005

8. Fructose-Bisphosphate Aldolase (FBA), EC 4.1.2.13
   D-Fructose 1,6-bisphosphate <-> Dihydroxyacetone phosphate + Glyceraldehyde 3-phosphate  (cytosol)
   Genes: 889255.3.1241_5.peg

9. Triose-Phosphate Isomerase (TPI), EC 5.3.1.1
   Dihydroxyacetone phosphate <-> Glyceraldehyde 3-phosphate  (cytosol)
   Genes: 889255.3.61_45.peg

10. D-Glyceraldehyde-3-phosphate:NADP+ oxidoreductase(phosphorylating) (GAPD_NADP), EC 1.2.1.13, 1.2.1.59
   Glyceraldehyde 3-phosphate + NADP+ + phosphate <-> 3-Phospho-D-glyceroyl phosphate + H+ + NADPH  (cytosol)
   Genes: 889255.3.504_12.peg

11. Diphosphoglyceromutase (DPGM), EC 5.4.2.4
   3-Phospho-D-glyceroyl phosphate <-> 2,3-bisphosphonato-D-glycerate(5-) + H+  (cytosol)
   Genes: CJE161_RS08060

12. Phosphoglycerate Kinase (PGK), EC 2.7.2.3
   3-Phospho-D-glycerate + ATP <-> 3-Phospho-D-glyceroyl phosphate + ADP  (cytosol)
   Genes: 889255.3.62_30.peg

13. Fructose-Bisphosphatase (FBP), EC 3.1.3.11
   D-Fructose 1,6-bisphosphate + H2O -> D-Fructose 6-phosphate + phosphate  (cytosol)
   Genes: 889255.3.536_8.peg

14. beta-D-Glucose 6-phosphate ketol-isomerase (G6PI3), EC 5.3.1.9
   beta-D-glucose 6-phosphate <-> D-Fructose 6-phosphate  (cytosol)
   Genes: CJE161_RS02000 or WP_002874121.1

15. Glucose-6-Phosphate Isomerase (PGI), EC 5.3.1.9
   D-Glucose 6-phosphate <-> D-Fructose 6-phosphate  (cytosol)
   Genes: 889255.3.1289_27.peg

16. Phosphoglycerate Mutase (PGM), EC 5.4.2.1, 5.4.2.11, 5.4.2.12
   D-Glycerate 2-phosphate <-> 3-Phospho-D-glycerate  (cytosol)
   Genes: 889255.3.449_34.peg

17. Phosphoglucomutase (PGMT), EC 5.4.2.2, 5.4.2.5, 5.4.2.8
   D-Glucose 1-phosphate <-> D-Glucose 6-phosphate  (cytosol)
   Genes: CJE161_RS08060

18. alpha-D-Glucose 6-phosphate ketol-isomerase (G6PI), EC 5.3.1.9
   D-Glucose 6-phosphate <-> beta-D-glucose 6-phosphate  (cytosol)
   Genes: CJE161_RS02000 or WP_002874121.1

19. D-Glyceraldehyde:NAD+ Oxidoreductase Ec:1.2.1.3 (r0392)
   D-Glyceraldehyde + H2O + NAD+ <-> D-glycerate + 2 H+ + NADH  (cytosol)
   Genes: WP_002888147.1

Genes: CJE161_RS02010, WP_002851288.1, CJE161_RS02065, WP_002890598.1, WP_002888147.1, CJE161_RS08060, 889255.3.683_3.peg, 889255.3.1241_5.peg, 889255.3.536_8.peg, CJE161_RS02000, WP_002874121.1, 889255.3.504_12.peg, CJE161_RS02890, WP_002890177.1, 889255.3.1289_27.peg, 889255.3.62_30.peg, 889255.3.449_34.peg, CJE161_RS08005, 889255.3.1065_36.peg, 889255.3.61_45.peg